Methionine Metabolism in Streptococcus pyogenes
Subsystem of mmc4 (jimkell/mostSandbox), a genome-scale metabolic model of Streptococcus pyogenes. It holds 6 reactions and 4 genes.
The model file names no subsystems; reactions are grouped by the subsystem or pathway that their identifiers have in BiGG, VMH, KEGG or MetaCyc, so a group may be only a fragment of its pathway.

1. cystathionine g-lyase, EC 4.4.1.8, 4.4.1.1
   L-Cystathionine + H2O -> 2-Oxobutanoate + L-Cysteine + Ammonium  (cytosol)
   Genes: Spy49_0151

2. cystathionine b-lyase, EC 4.4.1.8
   L-Cystathionine + H2O -> L-Homocysteine + Ammonium + Pyruvate  (cytosol)
   Genes: Spy49_0151

3. homocysteine S-methyltransferase, EC 2.1.1.10
   S-Adenosyl-L-methionine + L-Homocysteine -> S-Adenosyl-L-homocysteine + H+ + L-Methionine  (cytosol)
   Genes: Spy49_1293c

4. adenosylhomocysteine nucleosidase, EC 3.2.2.9
   S-Adenosyl-L-homocysteine + H2O -> Adenine + S-Ribosyl-L-homocysteine  (cytosol)
   Genes: Spy49_0378

5. methionine adenosyltransferase, EC 2.5.1.6
   ATP + H2O + L-Methionine -> S-Adenosyl-L-methionine + Phosphate + Diphosphate  (cytosol)
   Genes: Spy49_1083c

6. methionine synthase, EC 2.1.1.13
   5-Methyltetrahydrofolate + L-Homocysteine -> H+ + L-Methionine + 5,6,7,8-Tetrahydrofolate  (cytosol)
   Genes: unknown gene